NP_bin_60_pep (JianfengLiu1/Biohydrogen_GEMs_iMeta): Methionine Metabolism
Organism: an organism or community that the file does not name
20 reactions and 9 genes.
The model file names no subsystems; reactions are grouped by the subsystem or pathway that their identifiers have in BiGG, VMH, KEGG or MetaCyc, so a group may be only a fragment of its pathway.

1. O acetylhomoserine  thiol  lyase, EC 2.5.1.49
   O Acetyl L homoserine + Hydrogen sulfide -> Acetate + H+ + L-Homocysteine  (cytosol)
   Genes: NP_bin_60_GM000988

2. Metb1 (rev), EC 2.5.1.48
   O Acetyl L homoserine + L-Cysteine <-> Acetate + L-Cystathionine + H+  (cytosol)
   Genes: NP_bin_60_GM000988

3. Cystathionine g lyase, EC 4.4.1.1
   L-Cystathionine + H2O -> 2-Oxobutanoate + L-Cysteine + Ammonium  (cytosol)
   Genes: NP_bin_60_GM000988

4. O-succinylhomoserine lyase (L-cysteine), EC 2.5.1.48
   L-Cysteine + O-Succinyl-L-homoserine -> L-Cystathionine + H+ + Succinate  (cytosol)
   Genes: NP_bin_60_GM000988

5. Cystathionine b-lyase, EC 4.4.1.8
   L-Cystathionine + H2O -> L-Homocysteine + Ammonium + Pyruvate  (cytosol)
   Genes: NP_bin_60_GM000432 or NP_bin_60_GM000988

6. Adenosylhomocysteinase, EC 3.3.1.1
   S-Adenosyl-L-homocysteine + H2O <-> Adenosine + L-Homocysteine  (cytosol)
   Genes: NP_bin_60_GM000664

7. Homocysteine S-methyltransferase, EC 2.1.1.10
   S-Adenosyl-L-methionine + L-Homocysteine -> S-Adenosyl-L-homocysteine + H+ + L-Methionine  (cytosol)
   Genes: NP_bin_60_GM000509

8. Cytosine 5 methyltransferase, EC 2.1.1.37
   S-Adenosyl-L-methionine + Cytosine <-> 5-Methylcytosine + S-Adenosyl-L-homocysteine + H+  (cytosol)

9. Methionine adenosyltransferase, EC 2.5.1.6
   ATP + H2O + L-Methionine -> S-Adenosyl-L-methionine + Phosphate + Diphosphate  (cytosol)
   Genes: NP_bin_60_GM001384

10. Methionine g lyase, EC 4.4.1.11
   H2O + L-Methionine -> 2-Oxobutanoate + Methanethiol + Ammonium  (cytosol)
   Genes: NP_bin_60_GM000694 or NP_bin_60_GM000988

11. Methionine oxidation (spontaneous)
   Hydrogen peroxide + L-Methionine -> H2O + L-Methionine Sulfoxide  (cytosol)
   Genes: none (spontaneous)

12. L-methionine-S-oxide reductase, EC 1.8.4.13, 1.8.4.14
   L-Methionine Sulfoxide + Reduced thioredoxin -> H2O + L-Methionine + Oxidized thioredoxin  (cytosol)
   Genes: NP_bin_60_GM000290 or NP_bin_60_GM001633

13. Methionine oxidation 2 (spontaneous)
   Hydrogen peroxide + L-Methionine -> H2O + L-methionine-R-sulfoxide  (cytosol)
   Genes: none (spontaneous)

14. L-methionine-R-sulfoxide reductase, EC 1.8.4.14
   L-methionine-R-sulfoxide + Reduced thioredoxin -> H2O + L-Methionine + Oxidized thioredoxin  (cytosol)
   Genes: NP_bin_60_GM000290 or NP_bin_60_GM001633

15. MS_1
   L-Homocysteine + 5 Methyltetrahydropteroyltri L glutamate C25H36N8O12 <-> Tetrahydropteroyltri L glutamate C24H34N8O12 + L-Methionine  (cytosol)
   Genes: NP_bin_60_GM001302

16. O succinylhomoserine lyase  H2S, EC 2.5.1.-, 2.5.1.48
   Hydrogen sulfide + O-Succinyl-L-homoserine <-> L-Homocysteine + Succinate + H+  (cytosol)
   Genes: NP_bin_60_GM000988

17. O-succinylhomoserine lyase (H2S), EC 2.5.1.-, 2.5.1.48
   Hydrogen sulfide + O-Succinyl-L-homoserine <-> H+ + L-Homocysteine + Succinate  (cytosol)
   Genes: NP_bin_60_GM000988

18. Methionine synthase, EC 2.1.1.13
   5-Methyltetrahydrofolate + L-Homocysteine -> L-Methionine + 5,6,7,8-Tetrahydrofolate  (cytosol)

19. Homoserine O-succinyltransferase, EC 2.3.1.46
   L-Homoserine + Succinyl-CoA -> O-Succinyl-L-homoserine + CoA  (cytosol)

20. O succinylhomoserine lyase  elimination   reversible, EC 2.5.1.48, 4.2.99.9
   H2O + O-Succinyl-L-homoserine -> 2-Oxobutanoate + H+ + Ammonium + Succinate  (cytosol)
   Genes: NP_bin_60_GM000988